Nitrogen metabolism in Caulobacter crescentus (strain ATCC 19089 / CB15)
Subsystem of Path2Models BMID000000141342, a genome-scale metabolic model of Caulobacter crescentus (strain ATCC 19089 / CB15). It holds 17 reactions and 24 genes.
The model assigns no subsystems; reactions are grouped by the KEGG pathway of their KEGG reaction, so a group may be only a fragment of its pathway. Arrows are two-way because the pipeline did not curate directions.

1. L-Glutamate:ammonia ligase (ADP-forming) (MNXR32767_i), EC 6.3.1.2
   H(+) + L-glutamine zwitterion + ADP + phosphate ⇌ NH4(+) + ATP + L-glutamate  (intracellular)
   Genes: CC_1969 or CC_3130 or CC_3138 or CC_0276 or MetaCyc_CC3138_MONOMER or MetaCyc_CC3130_MONOMER or MetaCyc_CC1969_MONOMER
   KEGG R00253

2. L-Glutamate:NADP+ oxidoreductase (transaminating) (MNXR31609_i), EC 1.4.1.13
   H(+) + 2-oxoglutarate + L-glutamine zwitterion + NADPH ⇌ NADP(+) + 2 L-glutamate  (intracellular)
   Genes: CC_3606 or CC_3607 or CC_0088 or CC_1534 or MetaCyc_CC3606_MONOMER or MetaCyc_CC3607_MONOMER
   KEGG R00114

3. L-glutamate:NAD+ oxidoreductase (transaminating) (MNXR31608_i), EC 1.4.1.14
   H(+) + NADH(2-) + 2-oxoglutarate + L-glutamine zwitterion ⇌ NAD(+) + 2 L-glutamate  (intracellular)
   Genes: CC_3606 or CC_3607 or CC_0088 or CC_1534
   KEGG R00093

4. L-glutamate:NAD+ oxidoreductase (deaminating) (MNXR32818_i), EC 1.4.1.2, 1.4.1.3, 1.4.1.4
   H2O + NAD(+) + L-glutamate ⇌ H(+) + NADH(2-) + NH4(+) + 2-oxoglutarate  (intracellular)
   Genes: CC_0088 or CC_1534 or CC_3606 or CC_3607
   KEGG R00243

5. L-Glutamate:NADP+ oxidoreductase (deaminating) (MNXR33333_i), EC 1.4.1.13, 1.4.1.2, 1.4.1.3, 1.4.1.4
   H2O + NADP(+) + L-glutamate ⇌ H(+) + NH4(+) + 2-oxoglutarate + NADPH  (intracellular)
   Genes: CC_0088 or CC_1534 or CC_3606 or CC_3607
   KEGG R00248

6. L-glutamate:ferredoxin oxidoreductase (transaminating) (MNXR35431_i), EC 1.4.7.1
   2 H(+) + 2 reduced ferredoxin + 2-oxoglutarate + L-glutamine zwitterion ⇌ 2 oxidized ferredoxin + 2 L-glutamate  (intracellular)
   KEGG R00021

7. nitrite:ferredoxin oxidoreductase (MNXR7602_i), EC 1.7.7.2
   nitrite + 2 oxidized ferredoxin + H2O ⇌ 2 reduced ferredoxin + nitrate  (intracellular)
   Genes: CC_0617
   KEGG R00791

8. Ammonia:ferredoxin oxidoreductase (MNXR56716_i), EC 1.7.7.1
   7 H(+) + nitrite + 6 reduced ferredoxin ⇌ NH4(+) + 6 oxidized ferredoxin + 2 H2O  (intracellular)
   Genes: CC_0615 or CC_0616
   KEGG R00790

9. NIRBD-RXN.c (MNXR55793_i), EC 1.6.6.-, 1.7.1.4
   5 H(+) + 3 NADH(2-) + nitrite ⇌ NH4(+) + 2 H2O + 3 NAD(+)  (intracellular)
   Genes: CC_0615 or CC_0616
   KEGG R00787

10. nitrite:NAD+ oxidoreductase (MNXR10236_i), EC 1.17.3.2, 1.7.1.1, 1.7.1.2
   H(+) + NADH(2-) + nitrate ⇌ nitrite + H2O + NAD(+)  (intracellular)
   Genes: CC_0617
   KEGG R00794

11. nitrite:acceptor oxidoreductase (MNXR56726_i), EC 1.7.99.4
   nitrite + H2O + an oxidized electron acceptor ⇌ nitrate + AH2  (intracellular)
   Genes: CC_0617
   KEGG R00798

12. nitrite:NADP+ oxidoreductase (MNXR6576_i), EC 1.7.1.1, 1.7.1.2, 1.7.1.3
   H(+) + nitrate + NADPH ⇌ nitrite + H2O + NADP(+)  (intracellular)
   Genes: CC_0617
   KEGG R00796

13. Nitrite reductase (NAD(P)H) (MNXR55794_i), EC 1.7.1.4
   5 H(+) + nitrite + 3 NADPH ⇌ NH4(+) + 2 H2O + 3 NADP(+)  (intracellular)
   Genes: CC_0615 or CC_0616 or MetaCyc_CC0615_MONOMER or MetaCyc_CC0616_MONOMER
   KEGG R00789

14. ammonia:ferricytochrome-c oxidoreductase (MNXR16264_i), EC 1.7.2.2
   6 H(+) + nitrite + 6 ferrocytochrome c ⇌ NH4(+) + 2 H2O + 6 ferricytochrome c  (intracellular)
   Genes: CC_0615 or CC_0616
   KEGG R05712

15. Carbon-dioxide:ammonia ligase (ADP-forming,carbamate-phosphorylating) (MNXR6370_i), EC 6.3.4.16
   3 H(+) + carbamoyl phosphate(2-) + 2 ADP + phosphate ⇌ CO(2) + NH4(+) + H2O + 2 ATP  (intracellular)
   KEGG R00149

16. carbonate hydro-lyase (carbon-dioxide-forming) (MNXR2856_i), EC 1.6.5.4, 4.2.1.1
   H(+) + bicarbonate ⇌ CO(2) + H2O  (intracellular)
   Genes: CC_3569 or CC_3572 or MetaCyc_CC3572_MONOMER or MetaCyc_CC3569_MONOMER
   KEGG R00132, R10092

17. ethylnitronate:oxygen 2-oxidoreductase (nitrite-forming) (MNXR59104_i), EC 1.13.12.16
   H(+) + nitrite + H2O + flavin mononucleotide + acetaldehyde ⇌ FMNH2 + nitroethane + dioxygen  (intracellular)
   Genes: CC_2372 or CC_2990
   KEGG R00025